Peptidoglycan Metabolism in an organism or community that the file does not name
Subsystem of iCTH664 (maranasgroup/iCTH669), a genome-scale metabolic model of an organism or community that the file does not name. It holds 4 reactions and 6 genes.
The model file names no subsystems; reactions are grouped by the subsystem or pathway that their identifiers have in BiGG, VMH, KEGG or MetaCyc, so a group may be only a fragment of its pathway.

reaction | equation | compartment | EC | gene rule | PMID
UAGPT2: UDP-N-acetylglucosamine-N-acetylmuramyl-(pentapeptide)pyrophosphoryl-undecaprenol N-acetylglucosamine transferase | MurAcoyl L Ala D gamma Glu L Lys D Ala D Ala diphospho undecaprenol c + UDP N acetylglucosamine c -> Undecaprenyl diphospho N acetylmuramoyl N acetylglucosamine L alanyl gamma D glutamyl L lysyl D alanyl D alanine c + UDP_c + H plus c | cytosol | 2.4.1.227 | GenBank_UDP__N__acetylglucosamine____N__acetylmuramyl__pentapeptide_pyrophosphoryl__undecaprenol_N__acetylglucosamine_transferase_Clo1313_1244 | -
GLNSP2: Glutamine synthetase (uaaGgla) | ATP_c + NH3_c + Undecaprenyl diphospho N acetylmuramoyl N acetylglucosamine L alanyl gamma D glutamyl L lysyl D alanyl D alanine c -> ADP_c + H plus c + Phosphate_c + Undecaprenyl diphospho N acetylmuramoyl N acetylglucosamine L alanyl D isoglutaminyl L lysyl D alanyl D alanine c | cytosol | 6.3.5.-, 6.3.1.2 | GenBank_glutamine_synthetase_catalytic_region_Clo1313_1357 or GenBank_glutamine_synthetase,_type_I_Clo1313_2031 or GenBank_glutamine_synthetase_catalytic_region_Clo1313_2038 or GenBank_glutamine_synthetase_catalytic_region_Clo1313_2303 | -
UAAGLS2: UDP-N-acetylmuramoyl-L-alanyl-D-glutamyl-L-lysine synthetase (gamma-glutamate) | ATP_c + L Lysine c + UDP N acetylmuramoyl L alanyl D glutamate c -> ADP_c + H plus c + Phosphate_c + UDP N acetylmuramoyl L alanyl gamma D glutamyl L lysine c | cytosol | 6.3.2.7 | - | -
UGLDDS2: UDP-N-acetylmuramoyl-L-alanyl-D-glutamyl-L-lysyl-D-alanyl-D-alanine synthetase (gamma-glutamate) | ATP_c + Ala Ala c + UDP N acetylmuramoyl L alanyl gamma D glutamyl L lysine c -> ADP_c + H plus c + Phosphate_c + UDPMurAcoyl L Ala D gamma Glu L Lys D Ala D Ala c | cytosol | 6.3.2.10 | GenBank_UDP__N__acetylmuramoylalanyl__D__glutamyl__2,6__diaminopimelate/D__alanyl__D__alanyl_ligase_Clo1313_1241 | -